One subsystem of 2702.463 (emmamglass/bacterialvaginosis_interactions), a genome-scale metabolic model of Gardnerella vaginalis: 14 reactions and 9 genes.
The model file names no subsystems; reactions are grouped by the subsystem or pathway that their identifiers have in BiGG, VMH, KEGG or MetaCyc, so a group may be only a fragment of its pathway.
The model names genes by KEGG entries, such as lpil:LIP_0154. These are probably homologs, not this organism's own genes.

1. 5-Formyltetrahydrofolate Cyclo-Ligase, EC 6.3.3.2
   5-Formyltetrahydrofolate + ATP -> 5-10-Methenyltetrahydrofolate + ADP + Phosphate  (cytosol)
   Genes: lpil:LIP_0154

2. Methenyltetrahydrofolate Cyclohydrolase, EC 3.5.4.9
   H+ + 10-Formyltetrahydrofolate <-> H2O + 5-10-Methenyltetrahydrofolate  (cytosol)
   Genes: gvg:HMPREF0421_20985

3. Methylenetetrahydrofolate Dehydrogenase (Nadp+), EC 1.5.1.5
   NADPH + 5-10-Methenyltetrahydrofolate <-> NADP + 5-10-Methylenetetrahydrofolate  (cytosol)
   Genes: gvg:HMPREF0421_20985

4. 5-Methyltetrahydrofolate:Nad+ Oxidoreductase, EC 1.5.1.20
   NADH + H+ + 5-10-Methylenetetrahydrofolate <-> 5-Methyltetrahydrofolate + NAD  (cytosol)
   Genes: gvh:HMPREF9231_0818

5. 5,10-methylenetetrahydrofolate reductase (FADH)-(NADP), EC 1.5.1.20
   NADPH + H+ + 5-10-Methylenetetrahydrofolate <-> NADP + 5-Methyltetrahydrofolate  (cytosol)
   Genes: gvh:HMPREF9231_0818

6. N2-Formyl-N1-(5-phospho-D-ribosyl)glycinamide formyltransferase, EC 2.1.2.2
   2 H+ + Tetrahydrofolate + N-Formyl-GAR <-> H2O + 5-10-Methenyltetrahydrofolate + GAR  (cytosol)
   Genes: gvh:HMPREF9231_0696

7. 10-Formyltetrahydrofolate:L-methionyl-tRNA N-formyltransferase, EC 2.1.2.9
   10-Formyltetrahydrofolate + L-Methionyl-tRNA <-> Tetrahydrofolate + N-Formylmethionyl-tRNA + H+  (cytosol)
   Genes: thep:DYI95_004580 or tmr:Tmar_0918 or gvh:HMPREF9231_0777

8. Formate--Tetrahydrofolate Ligase, EC 6.3.4.3
   ATP + Formate + Tetrahydrofolate <-> ADP + Phosphate + 10-Formyltetrahydrofolate  (cytosol)
   Genes: gvg:HMPREF0421_20275

9. 5,6,7,8-Tetrahydrofolate:Nadp+ Oxidoreductase, EC 1.5.1.3
   Folate + 2 NADPH + 2 H+ <-> 2 NADP + Tetrahydrofolate  (cytosol)
   Genes: gvg:HMPREF0421_20548

10. 5,6,7,8-tetrahydrofolate:NADP+ oxidoreductase, EC 1.5.1.3
   NADP + Tetrahydrofolate <-> NADPH + H+ + Dihydrofolate  (cytosol)
   Genes: gvg:HMPREF0421_20548

11. Dihydrofolate:NAD+ oxidoreductase, EC 1.5.1.3
   NAD + Dihydrofolate <-> NADH + H+ + Folate  (cytosol)
   Genes: gvg:HMPREF0421_20548

12. 5,6,7,8-Tetrahydrofolate:NAD+ oxidoreductase, EC 1.5.1.3
   2 NAD + Tetrahydrofolate <-> 2 NADH + 2 H+ + Folate  (cytosol)
   Genes: gvg:HMPREF0421_20548

13. Dihydrofolate:NADP+ oxidoreductase, EC 1.5.1.3
   NADP + Dihydrofolate <-> NADPH + H+ + Folate  (cytosol)
   Genes: gvg:HMPREF0421_20548

14. 5,6,7,8-Tetrahydrofolate:NAD+ oxidoreductase, EC 1.5.1.3
   NADH + H+ + Dihydrofolate <-> NAD + Tetrahydrofolate  (cytosol)
   Genes: gvg:HMPREF0421_20548

Subsystem: One carbon pool by folate